One subsystem of Path2Models BMID000000142602, a genome-scale metabolic model of Pantoea ananatis PA13: 13 reactions and 11 genes.
The model assigns no subsystems; reactions are grouped by the KEGG pathway of their KEGG reaction, so a group may be only a fragment of its pathway. Arrows are two-way because the pipeline did not curate directions.

reaction | equation | compartment | EC | gene rule | PMID
glycine oxidase | 2-iminoacetate <=> glycine | intracellular | 1.4.3.19 | PAGR_RS22745 [PAGR_p242] | -
L-cysteine:[ThiI] sulfurtransferase | L-cysteine zwitterion + [Enzyme]-cysteine <=> L-alanine zwitterion + [Enzyme]-S-sulfanylcysteine | intracellular | 2.8.1.7 | PAGR_RS05965 [PAGR_g1158] or sufS [PAGR_g2390] | -
R07461 | [Enzyme]-S-sulfanylcysteine + C15813 <=> C15814 | intracellular | - | thiI [PAGR_g3227] | -
ATP:4-methyl-5-(2-hydroxyethyl)-thiazole 2-phosphotransferase | H(+) + ADP + 4-methyl-5-(2-phosphonatooxyethyl)thiazole(2-) <=> ATP + 5-(2-hydroxyethyl)-4-methylthiazole | intracellular | 2.7.1.50 | thiM [PAGR_g1503] | -
ATP:4-amino-2-methyl-5-phosphomethylpyrimidine phosphotransferase | 2-Methyl-4-amino-5-hydroxymethylpyrimidine diphosphate + ADP <=> ATP + 4-amino-2-methyl-5-phosphonatomethylpyrimidine(2-) | intracellular | 2.7.4.7 | thiD [PAGR_g1504] | -
ATP:4-amino-5-hydroxymethyl-2-methylpyrimidine 5-phosphotransferase | H(+) + ADP + 4-amino-2-methyl-5-phosphonatomethylpyrimidine(2-) <=> ATP + 4-amino-5-hydroxymethyl-2-methylpyrimidine | intracellular | 2.7.1.49 | thiD [PAGR_g1504] | -
R03472 | 4-amino-5-hydroxymethyl-2-methylpyrimidine <=> 5-amino-1-(5-phosphonato-D-ribosyl)imidazol-3-ium | intracellular | - | thiC [PAGR_g4057] | -
2-methyl-4-amino-5-hydroxymethylpyrimidine-diphosphate:4-methyl-5-(2-phosphoethyl)-thiazole 2-methyl-4-aminopyridine-5-methenyltransferase | H(+) + 2-Methyl-4-amino-5-hydroxymethylpyrimidine diphosphate + 4-methyl-5-(2-phosphonatooxyethyl)thiazole(2-) <=> diphosphate(3-) + thiamine(1+) monophosphate(2-) | intracellular | 2.5.1.3 | thiE [PAGR_g4058] | -
ATP:thiamin-phosphate phosphotransferase | ATP + thiamine(1+) monophosphate(2-) <=> ADP + Thiamine diphosphate | intracellular | 2.7.4.16 | thiL [PAGR_g3233] | -
Thiamin diphosphate phosphohydrolase | H2O + Thiamine diphosphate <=> H(+) + thiamine(1+) monophosphate(2-) + phosphate | intracellular | 3.6.1.15 | thiL [PAGR_g3233] | -
ATP:thiamine phosphotransferase | H(+) + thiamine(1+) monophosphate(2-) + ADP <=> ATP + Thiamine | intracellular | 2.7.1.89 | thiK [PAGR_g2650] | -
thiamin monophosphate phosphohydrolase | H2O + thiamine(1+) monophosphate(2-) <=> phosphate + Thiamine | intracellular | 3.1.3.- | thiK [PAGR_g2650] | -
1-Deoxy-D-xylulose-5-phosphate pyruvate-lyase (carboxylating) | H(+) + pyruvate + D-glyceraldehyde 3-phosphate <=> CO(2) + 1-deoxy-D-xylulose 5-phosphate(2-) | intracellular | 2.2.1.7 | dxs [PAGR_g3230] | -

Subsystem: Thiamine metabolism